One subsystem of Vibrio_cholerae_O1_biovar_eltor_str._N16961_SEED_model (yw595/SEED), a genome-scale metabolic model of Vibrio cholerae O1 biovar El Tor str. N16961: 9 reactions and 8 genes.

reaction | equation | compartment | EC | gene rule | PMID
5,10-Methylenetetrahydrofolate:3-methyl-2-oxobutanoate | H2O + 3-Methyl-2-oxobutanoate + 5-10-Methylenetetrahydrofolate ⇌ Tetrahydrofolate + 2-Dehydropantoate | cytosol | 2.1.2.11 | peg.583 | -
(R)-Pantoate:NADP+ 2-oxidoreductase | NADP + Pantoate ⇌ NADPH + H+ + 2-Dehydropantoate | cytosol | 1.1.1.169 | (peg.160) or (peg.2279) | -
(R)-Pantoate:beta-alanine ligase (AMP-forming) | ATP + beta-Alanine + Pantoate → PPi + AMP + PAN | cytosol | 6.3.2.1 | peg.582 | -
ATP:pantothenate 4'-phosphotransferase | ATP + PAN ⇌ ADP + 4-phosphopantothenate | cytosol | 2.7.1.33 | peg.4398 | -
phosphopantothenate-cysteine ligase | CTP + L-Cysteine + 4-phosphopantothenate → PPi + CMP + (R)-4'-Phosphopantothenoyl-L-cysteine | cytosol | 6.3.2.5 | peg.213 | -
N-[(R)-4'-Phosphopantothenoyl]-L-cysteine carboxy-lyase | H+ + (R)-4'-Phosphopantothenoyl-L-cysteine → CO2 + Phosphopantetheine | cytosol | 4.1.1.36 | peg.213 | -
ATP:pantetheine-4'-phosphate adenylyltransferase | ATP + Phosphopantetheine ⇌ PPi + Dephospho-CoA | cytosol | 2.7.7.3 | peg.220 | -
ATP:dephospho-CoA 3'-phosphotransferase | ATP + Dephospho-CoA → ADP + CoA | cytosol | 2.7.1.24 | peg.4249 | -
(R)-4'-Phosphopantothenate:L-cysteine ligase | ATP + L-Cysteine + 4-phosphopantothenate → PPi + AMP + (R)-4'-Phosphopantothenoyl-L-cysteine | cytosol | 6.3.2.5 | peg.213 | -

Genes: peg.583, peg.4249, peg.213, peg.582, peg.4398, peg.220, peg.160, peg.2279

Subsystem: Coenzyme A Biosynthesis